One subsystem of iGD1575 (diCenzo-GC/Tn-Core), a genome-scale metabolic model of an organism or community that the file does not name: 3 reactions and 3 genes.
The model file names no subsystems; reactions are grouped by the subsystem or pathway that their identifiers have in BiGG, VMH, KEGG or MetaCyc, so a group may be only a fragment of its pathway.

- trdrd + 3-phosphoadenylylsulfate -> trdox + Sulfite + Adenosine 3-5-bisphosphate in the cytosol. adenosine 3',5'-bisphosphate,sulfite:oxidized-thioredoxin oxidoreductase (EC 1.8.4.8), encoded by smc00092 and smc00092. PROTEIN_ASSOCIATION:(cysH and cysH);KEGG_RID:R02021;PROTEIN_CLASS:1.8.4.8
- 3 H2O + 3 NADP + H2S <-> 4 H+ + Sulfite + 3 NADPH in the cytosol. hydrogen-sulfide:NADP+ oxidoreductase (EC 1.8.1.2, 1.8.2.2), encoded by smc02124 and unknown gene. PROTEIN_ASSOCIATION:(smc02124 and Unknown);KEGG_RID:R00858;PROTEIN_CLASS:1.8.1.2
- H2O + Sulfite + O2 <-> H+ + H2O2 + Sulfate in the cytosol. Sulfite:oxygen oxidoreductase (EC 1.8.3.1), encoded by smc04049. PROTEIN_ASSOCIATION:smc04049;PROTEIN_CLASS:1.8.3.1

Subsystem: Sulfur metabolism